# O-Antigen nucleotide sugar biosynthesis - Salmonella enterica subsp. enterica serovar Gallinarum 287/91
KEGG pathway seg00541
Organism: Salmonella enterica subsp. enterica serovar Gallinarum 287/91 (Prokaryotes > Bacteria > Enterobacteria > Salmonella)
Projected from a reference pathway through KEGG orthologs, so not all of it need apply to this organism.
Class: Metabolism > Glycan biosynthesis and metabolism

CDP-Tyv biosynthesis, Glc-1P => CDP-Par => CDP-Tyv (module M01029, complete in this genome):
1) D-Glucose 1-phosphate <=> CDP-glucose. CTP + D-Glucose 1-phosphate <=> Diphosphate + CDP-glucose (R00956, EC 2.7.7.33). Catalysed by glucose-1-phosphate cytidylyltransferase: rfbF (SG2123).
2) CDP-glucose => CDP-4-dehydro-6-deoxy-D-glucose. CDP-glucose <=> CDP-4-dehydro-6-deoxy-D-glucose + H2O (R02426, EC 4.2.1.45). Catalysed by CDP-glucose 4,6-dehydratase: rfbG (SG2122).
3) CDP-4-dehydro-6-deoxy-D-glucose => CDP-4-dehydro-3,6-dideoxy-D-glucose. CDP-4-dehydro-3,6-dideoxy-D-glucose + NAD+ + H2O <=> CDP-4-dehydro-6-deoxy-D-glucose + NADH + H+ (R03391, EC 1.17.1.1). Catalysed by CDP-4-dehydro-6-deoxyglucose reductase, E3: rfbI (SG2124); CDP-4-dehydro-6-deoxyglucose reductase, E1: rfbH (SG2121). Alternatively: CDP-4-dehydro-3,6-dideoxy-D-glucose + NADP+ + H2O <=> CDP-4-dehydro-6-deoxy-D-glucose + NADPH + H+ (R03392, EC 1.17.1.1). Catalysed by CDP-4-dehydro-6-deoxyglucose reductase, E3: rfbI; CDP-4-dehydro-6-deoxyglucose reductase, E1: rfbH.
4) CDP-4-dehydro-3,6-dideoxy-D-glucose => CDP-3,6-dideoxy-D-glucose. CDP-3,6-dideoxy-D-glucose + NADP+ <=> CDP-4-dehydro-3,6-dideoxy-D-glucose + NADPH + H+ (R04265, EC 1.1.1.342). Catalysed by CDP-paratose synthetase: SG2120.
5) CDP-3,6-dideoxy-D-glucose <=> CDP-3,6-dideoxy-D-mannose (R04266, EC 5.1.3.10). Catalysed by CDP-paratose 2-epimerase: SG2119.

dTDP-L-Rha biosynthesis, Glc-1P => dTDP-L-Rha (module M00793, complete in this genome):
1) D-Glucose 1-phosphate => dTDP-glucose. dTTP + D-Glucose 1-phosphate <=> Diphosphate + dTDP-glucose (R02328, EC 2.7.7.24). Catalysed by glucose-1-phosphate thymidylyltransferase: rfbA (SG2126).
2) dTDP-glucose => dTDP-4-oxo-6-deoxy-D-glucose. dTDP-glucose <=> dTDP-4-oxo-6-deoxy-D-glucose + H2O (R06513, EC 4.2.1.46). Catalysed by dTDP-glucose 4,6-dehydratase: rffG (SG3521), rfbB (SG2128).
3) dTDP-4-oxo-6-deoxy-D-glucose <=> dTDP-4-dehydro-beta-L-rhamnose (R06514, EC 5.1.3.13). Catalysed by dTDP-4-dehydrorhamnose 3,5-epimerase: rfbC (SG2125).
4) dTDP-4-dehydro-beta-L-rhamnose => dTDP-L-rhamnose. dTDP-L-rhamnose + NADP+ <=> dTDP-4-dehydro-beta-L-rhamnose + NADPH + H+ (R02777, EC 1.1.1.133). Catalysed by dTDP-4-dehydrorhamnose reductase: rfbD (SG2127).

dTDP-D-Fuc4NAc biosynthesis, Glc-1P => dTDP-D-Fuc4NAc (module M01025, complete in this genome):
1) D-Glucose 1-phosphate => dTDP-glucose. Reaction R02328 (rfbA), as in step 1 of module M00793.
2) dTDP-glucose => dTDP-4-oxo-6-deoxy-D-glucose. Reaction R06513 (rffG, rfbB), as in step 2 of module M00793.
3) dTDP-4-oxo-6-deoxy-D-glucose => dTDP-4-amino-4,6-dideoxy-D-galactose. dTDP-4-amino-4,6-dideoxy-D-galactose + 2-Oxoglutarate <=> dTDP-4-oxo-6-deoxy-D-glucose + L-Glutamate (R04438, EC 2.6.1.59). Catalysed by dTDP-4-amino-4,6-dideoxygalactose transaminase: wecE (SG3518).
4) dTDP-4-amino-4,6-dideoxy-D-galactose => dTDP-4-acetamido-4,6-dideoxy-alpha-D-galactose. Acetyl-CoA + dTDP-4-amino-4,6-dideoxy-D-galactose <=> CoA + dTDP-4-acetamido-4,6-dideoxy-alpha-D-galactose (R10142, EC 2.3.1.210). Catalysed by dTDP-4-amino-4,6-dideoxy-D-galactose acyltransferase: wecD (SG3519).

GDP-L-Fuc biosynthesis, GDP-Man => GDP-L-Fuc (module M01016, complete in this genome):
1) GDP-mannose => GDP-4-dehydro-6-deoxy-D-mannose. GDP-mannose <=> GDP-4-dehydro-6-deoxy-D-mannose + H2O (R00888, EC 4.2.1.47). Catalysed by GDPmannose 4,6-dehydratase: gmd (SG2141).
2) GDP-4-dehydro-6-deoxy-D-mannose => GDP-L-fucose. GDP-L-fucose + NADP+ <=> GDP-4-dehydro-6-deoxy-D-mannose + NADPH + H+ (R05692, EC 1.1.1.271). Catalysed by GDP-L-fucose synthase: wcaG (SG2140).

UDP-ManNAcA biosynthesis, UDP-GlcNAc => UDP-ManNAcA (module M01014, complete in this genome):
1) UDP-N-acetyl-alpha-D-glucosamine <=> UDP-N-acetyl-D-mannosamine (R00420, EC 5.1.3.14). Catalysed by UDP-N-acetylglucosamine 2-epimerase (non-hydrolysing): wecB (SG3523).
2) UDP-N-acetyl-D-mannosamine => UDP-N-acetyl-D-mannosaminouronate. UDP-N-acetyl-D-mannosamine + 2 NAD+ + H2O <=> UDP-N-acetyl-D-mannosaminouronate + 2 NADH + 2 H+ (R03317, EC 1.1.1.336). Catalysed by UDP-N-acetyl-D-mannosaminuronic acid dehydrogenase: wecC (SG3522).

Further reactions:
- UDP-glucose => UDP-glucuronate. UDP-glucose + H2O + 2 NAD+ <=> UDP-glucuronate + 2 NADH + 2 H+ (R00286, EC 1.1.1.22). Catalysed by UDPglucose 6-dehydrogenase: udg (SG2110).
- D-Mannose 1-phosphate <=> GDP-mannose. GTP + D-Mannose 1-phosphate <=> Diphosphate + GDP-mannose (R00885, EC 2.7.7.13). Catalysed by mannose-1-phosphate guanylyltransferase: manC (SG2136), rfbM (SG2114).
- D-Glucose 1-phosphate <=> UDP-glucose. UTP + D-Glucose 1-phosphate <=> Diphosphate + UDP-glucose (R00289, EC 2.7.7.9). Catalysed by UTP--glucose-1-phosphate uridylyltransferase: galF (SG2129), galU (SG1364).
- N-Acetyl-alpha-D-glucosamine 1-phosphate => UDP-N-acetyl-alpha-D-glucosamine. UTP + N-Acetyl-alpha-D-glucosamine 1-phosphate <=> Diphosphate + UDP-N-acetyl-alpha-D-glucosamine (R00416, EC 2.7.7.23). Catalysed by bifunctional UDP-N-acetylglucosamine pyrophosphorylase / glucosamine-1-phosphate N-acetyltransferase: glmU (SG3571).

Other genes on the map:
- galE (SG0754): UDP-glucose 4-epimerase [K01784; EC 5.1.3.2]
- manA (SG1651): mannose-6-phosphate isomerase [K01809; EC 5.3.1.8]
- cpsG (SG2135): phosphomannomutase [K01840; EC 5.4.2.8]
- rfbK (SG2113): phosphomannomutase [K01840; EC 5.4.2.8]

Modules complete in this genome:
- CMP-KDO biosynthesis, ribulose-5P => CMP-KDO (M00063)
- ADP-LDmanHep biosynthesis, sedoheptulose-7P => ADP-LDmanHep (M00064)
- Und-P-alpha-L-Ara4N biosynthesis, UDP-Glc => UDP-L-Ara4FN => Und-P-alpha-L-Ara4N (M00761)
- dTDP-L-Rha biosynthesis, Glc-1P => dTDP-L-Rha (M00793)
- GDP-L-Fuc biosynthesis, GDP-Man => GDP-L-Fuc (M01016)
- CDP-Tyv biosynthesis, Glc-1P => CDP-Par => CDP-Tyv (M01029)
- UDP-ManNAcA biosynthesis, UDP-GlcNAc => UDP-ManNAcA (M01014)
- dTDP-D-Fuc4NAc biosynthesis, Glc-1P => dTDP-D-Fuc4NAc (M01025)
